Phenylalanine metabolism in an organism or community that the file does not name
Subsystem of . (ModelSEED/MicrobiomeNotebooks), a genome-scale metabolic model of an organism or community that the file does not name. It holds 3 reactions and 12 genes.
The model file names no subsystems; reactions are grouped by the subsystem or pathway that their identifiers have in BiGG, VMH, KEGG or MetaCyc, so a group may be only a fragment of its pathway.

1. acetaldehyde:NAD+ oxidoreductase (CoA-acetylating), EC 1.2.1.10
   NAD + CoA + Acetaldehyde <-> NADH + Acetyl-CoA + H+  (cytosol)
   Genes: DDCNLE_07075 or DDCNLE_02975 or DDCNLE_05960 or DDCNLE_07075 or DDCNLE_11400

2. (S)-3-hydroxyacyl-CoA:NAD+ oxidoreductase, EC 1.1.1.157, 1.1.1.35
   NAD + 4 H+ + (3S)-3-Hydroxyadipyl-CoA <-> NADH + 3-Oxoadipyl-CoA  (cytosol)
   Genes: DDCNLE_01320

3. L-Phenylalanine:2-oxoglutarate aminotransferase, EC 2.6.1.1, 2.6.1.5, 2.6.1.57
   2-Oxoglutarate + L-Phenylalanine <-> L-Glutamate + Phenylpyruvate  (cytosol)
   Genes: DDCNLE_03095 or DDCNLE_08775 or DDCNLE_08795 or DDCNLE_11230 or DDCNLE_11435 or DDCNLE_07350 or DDCNLE_13705

Genes: DDCNLE_07075, DDCNLE_02975, DDCNLE_05960, DDCNLE_11400, DDCNLE_01320, DDCNLE_03095, DDCNLE_08775, DDCNLE_08795, DDCNLE_11230, DDCNLE_11435, DDCNLE_07350, DDCNLE_13705